Metabolic pathways - Kangiella sediminilitoris (part 4 of 6)
KEGG pathway ksd01100
Organism: Kangiella sediminilitoris (Prokaryotes > Bacteria > other Gammaproteobacteria > Kangiella)
The steps and any description are KEGG's general ones. This genome's genes are matched to them by orthology.

Methionine biosynthesis, aspartate => homoserine => methionine (module M00017, partly present)
9) L-Homocysteine <=> L-Methionine. 5-Methyltetrahydrofolate + L-Homocysteine <=> Tetrahydrofolate + L-Methionine (R00946, EC 2.1.1.13). Catalysed by 5-methyltetrahydrofolate--homocysteine methyltransferase: KS2013_811.

Thiamine biosynthesis, prokaryotes, AIR (+ DXP/tyrosine) => TMP/TPP (module M00127, partly present)
1) Sulfur-carrier protein <=> Adenylyl-[sulfur-carrier protein]. Reaction R07459. No gene is listed for this step.
2) Adenylyl-[sulfur-carrier protein] <=> Thiocarboxy-[sulfur-carrier protein]. Reaction R07461. No gene is listed for this step.
3) New starting compound: L-Tyrosine <=> Iminoglycine. Reaction R10246. No gene is listed for this step.
4) 1-Deoxy-D-xylulose 5-phosphate + Iminoglycine + Thiocarboxy-[sulfur-carrier protein] <=> 2-[(2R,5Z)-2-Carboxy-4-methylthiazol-5(2H)-ylidene]ethyl phosphate. 1-Deoxy-D-xylulose 5-phosphate + Iminoglycine + Thiocarboxy-[sulfur-carrier protein] <=> 2-[(2R,5Z)-2-Carboxy-4-methylthiazol-5(2H)-ylidene]ethyl phosphate + Sulfur-carrier protein + 2 H2O (R10247, EC 2.8.1.10). Catalysed by thiazole synthase: KS2013_72.
5) 2-[(2R,5Z)-2-Carboxy-4-methylthiazol-5(2H)-ylidene]ethyl phosphate <=> 2-(2-Carboxy-4-methylthiazol-5-yl)ethyl phosphate. Reaction R09977. No gene is listed for this step.
6) New starting compound: Aminoimidazole ribotide <=> 4-Amino-2-methyl-5-(phosphooxymethyl)pyrimidine. Aminoimidazole ribotide + S-Adenosyl-L-methionine <=> 4-Amino-2-methyl-5-(phosphooxymethyl)pyrimidine + 5'-Deoxyadenosine + L-Methionine + Formate + CO (R03472, EC 4.1.99.17). Catalysed by phosphomethylpyrimidine synthase: KS2013_69.
7) 4-Amino-2-methyl-5-(phosphooxymethyl)pyrimidine <=> 4-Amino-5-hydroxymethyl-2-methylpyrimidine diphosphate. ATP + 4-Amino-2-methyl-5-(phosphooxymethyl)pyrimidine <=> ADP + 4-Amino-5-hydroxymethyl-2-methylpyrimidine diphosphate (R04509, EC 2.7.4.7). Catalysed by hydroxymethylpyrimidine kinase / phosphomethylpyrimidine kinase / thiamine-phosphate diphosphorylase: KS2013_73.
8) 4-Amino-5-hydroxymethyl-2-methylpyrimidine diphosphate + 2-(2-Carboxy-4-methylthiazol-5-yl)ethyl phosphate <=> Thiamin monophosphate. 4-Amino-5-hydroxymethyl-2-methylpyrimidine diphosphate + 2-(2-Carboxy-4-methylthiazol-5-yl)ethyl phosphate <=> Thiamin monophosphate + Diphosphate + CO2 (R10712, EC 2.5.1.3). Catalysed by hydroxymethylpyrimidine kinase / phosphomethylpyrimidine kinase / thiamine-phosphate diphosphorylase: KS2013_73.
9) Thiamin monophosphate <=> Thiamin diphosphate. ATP + Thiamin monophosphate <=> ADP + Thiamin diphosphate (R00617, EC 2.7.4.16). Catalysed by thiamine-monophosphate kinase: KS2013_1946.

Tyrosine degradation, tyrosine => homogentisate (module M00044, partly present)
1) L-Tyrosine <=> 3-(4-Hydroxyphenyl)pyruvate. L-Tyrosine + 2-Oxoglutarate <=> 3-(4-Hydroxyphenyl)pyruvate + L-Glutamate (R00734, EC 2.6.1.1, 2.6.1.9). Catalysed by aspartate aminotransferase: KS2013_1467; histidinol-phosphate aminotransferase: KS2013_1482, KS2013_1523.
2) 3-(4-Hydroxyphenyl)pyruvate <=> Homogentisate. 3-(4-Hydroxyphenyl)pyruvate + Oxygen <=> Homogentisate + CO2 (R02521, EC 1.13.11.27). Catalysed by 4-hydroxyphenylpyruvate dioxygenase: KS2013_1124, KS2013_967.
3) Homogentisate <=> 4-Maleylacetoacetate. Homogentisate + Oxygen <=> 4-Maleylacetoacetate (R02519, EC 1.13.11.5). Catalysed by homogentisate 1,2-dioxygenase: KS2013_968.
4) 4-Maleylacetoacetate <=> 4-Fumarylacetoacetate (R03181, EC 5.2.1.2). Catalysed by maleylacetoacetate isomerase: KS2013_970.
5) 4-Fumarylacetoacetate <=> Acetoacetate + Fumarate. Acetoacetate + Fumarate <=> 4-Fumarylacetoacetate + H2O (R01364, EC 3.7.1.2). Catalysed by fumarylacetoacetate (FAA) hydrolase: KS2013_969.

Pyridoxal phosphate biosynthesis, erythrose-4P => pyridoxal-P (module M00124, partly present)
1) D-Erythrose 4-phosphate <=> 4-Phospho-D-erythronate. Reaction R01825. No gene is listed for this step.
2) 4-Phospho-D-erythronate <=> 2-Oxo-3-hydroxy-4-phosphobutanoate. 4-Phospho-D-erythronate + NAD+ <=> 2-Oxo-3-hydroxy-4-phosphobutanoate + NADH + H+ (R04210, EC 1.1.1.290). Catalysed by erythronate-4-phosphate dehydrogenase: KS2013_831.
3) 2-Oxo-3-hydroxy-4-phosphobutanoate <=> O-Phospho-4-hydroxy-L-threonine. O-Phospho-4-hydroxy-L-threonine + 2-Oxoglutarate <=> 2-Oxo-3-hydroxy-4-phosphobutanoate + L-Glutamate (R05085, EC 2.6.1.52). Catalysed by phosphoserine aminotransferase: KS2013_1485.
4) O-Phospho-4-hydroxy-L-threonine <=> 2-Amino-3-oxo-4-phosphonooxybutyrate. O-Phospho-4-hydroxy-L-threonine + NAD+ <=> 2-Amino-3-oxo-4-phosphonooxybutyrate + NADH + H+ (R05681, EC 1.1.1.262). Catalysed by 4-hydroxythreonine-4-phosphate dehydrogenase: KS2013_392.
5) 2-Amino-3-oxo-4-phosphonooxybutyrate <=> 3-Amino-2-oxopropyl phosphate. 2-Amino-3-oxo-4-phosphonooxybutyrate <=> 3-Amino-2-oxopropyl phosphate + CO2 (R07406, EC 1.1.1.262). Catalysed by 4-hydroxythreonine-4-phosphate dehydrogenase: KS2013_392.
6) 3-Amino-2-oxopropyl phosphate <=> Pyridoxine phosphate. 3-Amino-2-oxopropyl phosphate + 1-Deoxy-D-xylulose 5-phosphate <=> Pyridoxine phosphate + Orthophosphate + 2 H2O (R05838, EC 2.6.99.2). Catalysed by pyridoxine 5-phosphate synthase: KS2013_1684.
7) Pyridoxine phosphate <=> Pyridoxal phosphate. Reaction R00278. No gene is listed for this step.

Pyrimidine deoxyribonucleotide biosynthesis, UDP => dTTP (module M00938, partly present)
1) UDP <=> dUDP. Reaction R02018 (KS2013_739, KS2013_738), as in step 7 of module M00053.
2) dUDP <=> dUTP. Reaction R02331 (KS2013_1588), as in step 8 of module M00053.
3) dUTP <=> dUMP. Reaction R02100. No gene is listed for this step.
4) dUMP <=> dTMP. dUMP + 5,10-Methylenetetrahydrofolate <=> Dihydrofolate + dTMP (R02101, EC 2.1.1.45). Catalysed by thymidylate synthase: KS2013_172.
5) dTMP <=> dTDP. ATP + dTMP <=> ADP + dTDP (R02094, EC 2.7.4.9). Catalysed by dTMP kinase: KS2013_1094.
6) dTDP <=> dTTP. ATP + dTDP <=> ADP + dTTP (R02093, EC 2.7.4.6). Catalysed by nucleoside-diphosphate kinase: KS2013_1588.

ADP-LDmanHep biosynthesis, sedoheptulose-7P => ADP-LDmanHep (module M00064, partly present)
1) Sedoheptulose 7-phosphate <=> D-glycero-beta-D-manno-Heptose 7-phosphate (R05645, EC 5.3.1.28). Catalysed by D-sedoheptulose 7-phosphate isomerase: KS2013_1773.
2) D-glycero-beta-D-manno-Heptose 7-phosphate <=> D-glycero-beta-D-manno-Heptose 1,7-bisphosphate. ATP + D-glycero-beta-D-manno-Heptose 7-phosphate <=> ADP + D-glycero-beta-D-manno-Heptose 1,7-bisphosphate (R05646, EC 2.7.1.167). Catalysed by D-beta-D-heptose 7-phosphate kinase / D-beta-D-heptose 1-phosphate adenosyltransferase: KS2013_1883.
3) D-glycero-beta-D-manno-Heptose 1,7-bisphosphate <=> D-glycero-beta-D-manno-Heptose 1-phosphate. D-glycero-beta-D-manno-Heptose 1,7-bisphosphate + H2O <=> D-glycero-beta-D-manno-Heptose 1-phosphate + Orthophosphate (R05647, EC 3.1.3.82). Catalysed by D-glycero-D-manno-heptose 1,7-bisphosphate phosphatase: KS2013_2238.
4) D-glycero-beta-D-manno-Heptose 1-phosphate <=> ADP-D-glycero-beta-D-manno-heptose. ATP + D-glycero-beta-D-manno-Heptose 1-phosphate <=> Diphosphate + ADP-D-glycero-beta-D-manno-heptose (R05644, EC 2.7.7.70). Catalysed by D-beta-D-heptose 7-phosphate kinase / D-beta-D-heptose 1-phosphate adenosyltransferase: KS2013_1883.
5) ADP-D-glycero-beta-D-manno-heptose <=> ADP-L-glycero-beta-D-manno-heptose. Reaction R05176. No gene is listed for this step.

Arginine succinyltransferase pathway, arginine => glutamate (module M00879, partly present)
1) L-Arginine <=> N2-Succinyl-L-arginine. Succinyl-CoA + L-Arginine <=> CoA + N2-Succinyl-L-arginine (R00832, EC 2.3.1.109). Catalysed by arginine N-succinyltransferase: KS2013_669.
2) N2-Succinyl-L-arginine <=> N2-Succinyl-L-ornithine. N2-Succinyl-L-arginine + 2 H2O <=> N2-Succinyl-L-ornithine + CO2 + 2 Ammonia (R04189, EC 3.5.3.23). Catalysed by succinylarginine dihydrolase: KS2013_667.
3) N2-Succinyl-L-ornithine <=> N-Succinyl-L-glutamate 5-semialdehyde. Reaction R04217. No gene is listed for this step.
4) N-Succinyl-L-glutamate 5-semialdehyde <=> N-Succinyl-L-glutamate. N-Succinyl-L-glutamate 5-semialdehyde + NAD+ + H2O <=> N-Succinyl-L-glutamate + NADH + H+ (R05049, EC 1.2.1.71). Catalysed by succinylglutamic semialdehyde dehydrogenase: KS2013_668.
5) N-Succinyl-L-glutamate <=> L-Glutamate. N-Succinyl-L-glutamate + H2O <=> L-Glutamate + Succinate (R00411, EC 3.5.1.96). Catalysed by succinylglutamate desuccinylase: KS2013_1194.

Adenine ribonucleotide degradation, AMP => Urate (module M00958, partly present)
1) AMP <=> IMP. Reaction R00181. No gene is listed for this step.
2) IMP <=> Inosine. IMP + H2O <=> Inosine + Orthophosphate (R01126, EC 3.1.3.5, 3.1.3.-). Catalysed by 5'-nucleotidase: KS2013_856; 5'/3'-nucleotidase: KS2013_1515; GMP/IMP 5'-nucleotidase: KS2013_303.
3) From the substrate of step 1: AMP <=> Adenosine. AMP + H2O <=> Adenosine + Orthophosphate (R00183, EC 3.1.3.5). Catalysed by 5'-nucleotidase: KS2013_856; 5'/3'-nucleotidase: KS2013_1515.
4) Adenosine <=> Inosine. Adenosine + H2O <=> Inosine + Ammonia (R01560, EC 3.5.4.4). Catalysed by purine-nucleoside/S-methyl-5'-thioadenosine phosphorylase / adenosine deaminase: KS2013_1272.
5) Inosine <=> Hypoxanthine. Inosine + Orthophosphate <=> Hypoxanthine + alpha-D-Ribose 1-phosphate (R01863, EC 2.4.2.1). Catalysed by purine-nucleoside/S-methyl-5'-thioadenosine phosphorylase / adenosine deaminase: KS2013_1272.
6) Hypoxanthine <=> Xanthine. Reaction R01768 or R01769. No gene is listed for this step.
7) Xanthine <=> Urate. Reaction R02103 or R02107. No gene is listed for this step.

Methionine degradation (module M00035, partly present)
1) L-Methionine <=> S-Adenosyl-L-methionine. Orthophosphate + Diphosphate + S-Adenosyl-L-methionine <=> ATP + L-Methionine + H2O (R00177, EC 2.5.1.6). Catalysed by S-adenosylmethionine synthetase: KS2013_2156.
2) S-Adenosyl-L-methionine <=> S-Adenosyl-L-homocysteine. Reaction R04858. No gene is listed for this step.
3) S-Adenosyl-L-homocysteine <=> L-Homocysteine. S-Adenosyl-L-homocysteine + H2O <=> Adenosine + L-Homocysteine (R00192, EC 3.13.2.1). Catalysed by adenosylhomocysteinase: KS2013_1629, KS2013_2157.
4) L-Serine + L-Homocysteine <=> L-Cystathionine. Reaction R01290 (KS2013_720), as in step 1 of module M00338.

Polyamine biosynthesis, arginine => agmatine => putrescine => spermidine (module M00133, partly present)
1) L-Arginine <=> Agmatine. L-Arginine <=> Agmatine + CO2 (R00566, EC 4.1.1.19). Catalysed by arginine decarboxylase: KS2013_1040.
2) Agmatine <=> Putrescine. Reaction R01157. No gene is listed for this step.
3) New starting compound: S-Adenosyl-L-methionine <=> S-Adenosylmethioninamine. S-Adenosyl-L-methionine + H+ <=> S-Adenosylmethioninamine + CO2 (R00178, EC 4.1.1.50). Catalysed by S-adenosylmethionine decarboxylase: KS2013_1042.
4) S-Adenosylmethioninamine + Putrescine <=> Spermidine. S-Adenosylmethioninamine + Putrescine <=> 5'-Methylthioadenosine + Spermidine (R01920, EC 2.5.1.16). Catalysed by spermidine synthase: KS2013_1041, KS2013_724.

C1-unit interconversion, prokaryotes (module M00140, partly present)
1) Tetrahydrofolate <=> 5,10-Methylenetetrahydrofolate. 5,10-Methylenetetrahydrofolate + Glycine + H2O <=> Tetrahydrofolate + L-Serine (R00945, EC 2.1.2.1). Catalysed by glycine hydroxymethyltransferase: KS2013_1953.
2) 5,10-Methylenetetrahydrofolate <=> 5,10-Methenyltetrahydrofolate. 5,10-Methylenetetrahydrofolate + NADP+ <=> 5,10-Methenyltetrahydrofolate + NADPH (R01220, EC 1.5.1.5). Catalysed by methylenetetrahydrofolate dehydrogenase (NADP+) / methenyltetrahydrofolate cyclohydrolase: KS2013_615.
3) 5,10-Methenyltetrahydrofolate <=> 10-Formyltetrahydrofolate. 5,10-Methenyltetrahydrofolate + H2O <=> 10-Formyltetrahydrofolate + H+ (R01655, EC 3.5.4.9). Catalysed by methylenetetrahydrofolate dehydrogenase (NADP+) / methenyltetrahydrofolate cyclohydrolase: KS2013_615.
4) 10-Formyltetrahydrofolate <=> Tetrahydrofolate. Reaction R00943. No gene is listed for this step.

Isoleucine biosynthesis, pyruvate => 2-oxobutanoate (module M00535, partly present)
1) Pyruvate <=> (R)-2-Methylmalate. Reaction R07399. No gene is listed for this step.
2) (R)-2-Methylmalate <=> 2-Methylmaleate. (R)-2-Methylmalate <=> 2-Methylmaleate + H2O (R03896, EC 4.2.1.35). Catalysed by 3-isopropylmalate/(R)-2-methylmalate dehydratase large subunit: KS2013_839; 3-isopropylmalate/(R)-2-methylmalate dehydratase small subunit: KS2013_840.
3) 2-Methylmaleate <=> D-erythro-3-Methylmalate. 2-Methylmaleate + H2O <=> D-erythro-3-Methylmalate (R03898, EC 4.2.1.35). Catalysed by 3-isopropylmalate/(R)-2-methylmalate dehydratase large subunit: KS2013_839; 3-isopropylmalate/(R)-2-methylmalate dehydratase small subunit: KS2013_840.
4) D-erythro-3-Methylmalate <=> 2-Oxobutanoate. 2-Oxobutanoate + CO2 + NADH + H+ <=> D-erythro-3-Methylmalate + NAD+ (R00994, EC 1.1.1.85). Catalysed by 3-isopropylmalate dehydrogenase: KS2013_842.

Thiamine salvage pathway, HMP/HET => TMP (module M00899, partly present)
1) 5-(2-Hydroxyethyl)-4-methylthiazole <=> 4-Methyl-5-(2-phosphooxyethyl)thiazole. Reaction R04448. No gene is listed for this step.
2) New starting compound: 4-Amino-5-hydroxymethyl-2-methylpyrimidine <=> 4-Amino-2-methyl-5-(phosphooxymethyl)pyrimidine. ATP + 4-Amino-5-hydroxymethyl-2-methylpyrimidine <=> ADP + 4-Amino-2-methyl-5-(phosphooxymethyl)pyrimidine (R03471, EC 2.7.1.49). Catalysed by hydroxymethylpyrimidine kinase / phosphomethylpyrimidine kinase / thiamine-phosphate diphosphorylase: KS2013_73.
3) 4-Amino-2-methyl-5-(phosphooxymethyl)pyrimidine <=> 4-Amino-5-hydroxymethyl-2-methylpyrimidine diphosphate. Reaction R04509 (KS2013_73), as in step 7 of module M00127.
4) 4-Amino-5-hydroxymethyl-2-methylpyrimidine diphosphate + 4-Methyl-5-(2-phosphooxyethyl)thiazole <=> Thiamin monophosphate. 4-Amino-5-hydroxymethyl-2-methylpyrimidine diphosphate + 4-Methyl-5-(2-phosphooxyethyl)thiazole <=> Diphosphate + Thiamin monophosphate (R03223, EC 2.5.1.3). Catalysed by hydroxymethylpyrimidine kinase / phosphomethylpyrimidine kinase / thiamine-phosphate diphosphorylase: KS2013_73.

C10-C20 isoprenoid biosynthesis, bacteria (module M00364, partly present)
1) Dimethylallyl diphosphate + Isopentenyl diphosphate <=> Geranyl diphosphate. Dimethylallyl diphosphate + Isopentenyl diphosphate <=> Diphosphate + Geranyl diphosphate (R01658, EC 2.5.1.1). Catalysed by farnesyl diphosphate synthase: KS2013_1943.
2) Geranyl diphosphate + Isopentenyl diphosphate <=> trans,trans-Farnesyl diphosphate. Geranyl diphosphate + Isopentenyl diphosphate <=> Diphosphate + trans,trans-Farnesyl diphosphate (R02003, EC 2.5.1.10). Catalysed by farnesyl diphosphate synthase: KS2013_1943.
3) trans,trans-Farnesyl diphosphate + Isopentenyl diphosphate <=> Geranylgeranyl diphosphate. Reaction R02061. No gene is listed for this step.

Guanine ribonucleotide degradation, GMP => Urate (module M00959, partly present)
1) GMP <=> Guanosine. GMP + H2O <=> Guanosine + Orthophosphate (R01227, EC 3.1.3.5, 3.1.3.-). Catalysed by 5'-nucleotidase: KS2013_856; 5'/3'-nucleotidase: KS2013_1515; GMP/IMP 5'-nucleotidase: KS2013_303.
2) Guanosine <=> Guanine. Guanosine + Orthophosphate <=> Guanine + alpha-D-Ribose 1-phosphate (R02147, EC 2.4.2.1). Catalysed by purine-nucleoside/S-methyl-5'-thioadenosine phosphorylase / adenosine deaminase: KS2013_1272.
3) Guanine <=> Xanthine. Reaction R01676. No gene is listed for this step.
4) Xanthine <=> Urate. Reaction R02103 or R02107. No gene is listed for this step.

GDP-DDmanHep biosynthesis, sedoheptulose-7P => GDP-DDmanHep (module M01028, partly present)
1) Sedoheptulose 7-phosphate <=> D-glycero-alpha-D-manno-Heptose 7-phosphate (R09769, EC 5.3.1.28). Catalysed by D-sedoheptulose 7-phosphate isomerase: KS2013_1773.
2) D-glycero-alpha-D-manno-Heptose 7-phosphate <=> D-glycero-alpha-D-manno-Heptose 1,7-bisphosphate. Reaction R09770. No gene is listed for this step.
3) D-glycero-alpha-D-manno-Heptose 1,7-bisphosphate <=> D-glycero-alpha-D-manno-Heptose 1-phosphate. D-glycero-alpha-D-manno-Heptose 1,7-bisphosphate + H2O <=> D-glycero-alpha-D-manno-Heptose 1-phosphate + Orthophosphate (R09771, EC 3.1.3.83). Catalysed by D-glycero-D-manno-heptose 1,7-bisphosphate phosphatase: KS2013_2238.
4) D-glycero-alpha-D-manno-Heptose 1-phosphate <=> GDP-D-glycero-alpha-D-manno-heptose. Reaction R09772. No gene is listed for this step.

Further reactions
- 3-Oxopropanoate <=> 3-Hydroxypropanoate. 3-Hydroxypropanoate + NADP+ <=> 3-Oxopropanoate + NADPH + H+ (R09289, EC 1.1.1.-). Catalysed by 3-hydroxypropanoate dehydrogenase: KS2013_505; 3-hydroxy acid dehydrogenase / malonic semialdehyde reductase: KS2013_198.
- 3-Hydroxypropionyl-CoA <=> Propenoyl-CoA. 3-Hydroxypropionyl-CoA <=> Propenoyl-CoA + H2O (R03045, EC 4.2.1.17). Catalysed by 3-hydroxyacyl-CoA dehydrogenase / enoyl-CoA hydratase / 3-hydroxybutyryl-CoA epimerase: KS2013_597; 3-hydroxyacyl-CoA dehydrogenase / enoyl-CoA hydratase / 3-hydroxybutyryl-CoA epimerase / enoyl-CoA isomerase: KS2013_12.
- Propenoyl-CoA <=> Propanoyl-CoA. Propanoyl-CoA + NADP+ <=> Propenoyl-CoA + NADPH + H+ (R00919, EC 1.3.1.-). Catalysed by acrylyl-CoA reductase (NADPH): KS2013_1711.
- L-erythro-3-Methylmalyl-CoA <=> 2-Methylfumaryl-CoA. L-erythro-3-Methylmalyl-CoA <=> 2-Methylfumaryl-CoA + H2O (R05076, EC 4.2.1.148). Catalysed by 2-methylfumaryl-CoA hydratase: KS2013_924.
- 2-Hydroxymuconate semialdehyde <=> 2-Hydroxymuconate. 2-Hydroxymuconate semialdehyde + NAD+ + H2O <=> 2-Hydroxymuconate + NADH + H+ (R02762, EC 1.2.1.85). Catalysed by aminomuconate-semialdehyde/2-hydroxymuconate-6-semialdehyde dehydrogenase: KS2013_2033.
- 2-Hydroxy-2,4-pentadienoate <=> 4-Hydroxy-2-oxopentanoate. 2-Hydroxy-2,4-pentadienoate + H2O <=> 4-Hydroxy-2-oxopentanoate (R02601, EC 4.2.1.80). Catalysed by 2-keto-4-pentenoate hydratase: KS2013_117.
- 2-Hydroxy-5-methyl-cis,cis-muconic semialdehyde <=> 2-Hydroxy-5-methyl-cis,cis-muconate. 2-Hydroxy-5-methyl-cis,cis-muconic semialdehyde + NAD+ + H2O <=> 2-Hydroxy-5-methyl-cis,cis-muconate + NADH + H+ (R05353, EC 1.2.1.85). Catalysed by aminomuconate-semialdehyde/2-hydroxymuconate-6-semialdehyde dehydrogenase: KS2013_2033.
- 3-Oxo-OPC8-CoA <=> OPC6-CoA. OPC6-CoA + Acetyl-CoA <=> CoA + 3-Oxo-OPC8-CoA (R07891, EC 2.3.1.16). Catalysed by acetyl-CoA acyltransferase: KS2013_13, KS2013_596.
- 3-Oxo-OPC6-CoA <=> OPC4-CoA. OPC4-CoA + Acetyl-CoA <=> CoA + 3-Oxo-OPC6-CoA (R07895, EC 2.3.1.16). Catalysed by acetyl-CoA acyltransferase: KS2013_13, KS2013_596.
- 3-Oxo-OPC4-CoA <=> (+)-7-Isojasmonic acid CoA. (+)-7-Isojasmonic acid CoA + Acetyl-CoA <=> CoA + 3-Oxo-OPC4-CoA (R07899, EC 2.3.1.16). Catalysed by acetyl-CoA acyltransferase: KS2013_13, KS2013_596.
- Pyruvate <=> Phosphoenolpyruvate. ATP + Pyruvate + H2O <=> AMP + Phosphoenolpyruvate + Orthophosphate (R00199, EC 2.7.9.2). Catalysed by pyruvate, water dikinase: KS2013_1192.
- 2-Oxoglutarate <=> L-Glutamate. L-Glutamate + NADP+ + H2O <=> 2-Oxoglutarate + Ammonia + NADPH + H+ (R00248, EC 1.4.1.4). Catalysed by glutamate dehydrogenase (NADP+): KS2013_499.
- 5'-Methylthioadenosine <=> S-Methyl-5-thio-D-ribose 1-phosphate. 5'-Methylthioadenosine + Orthophosphate <=> Adenine + S-Methyl-5-thio-D-ribose 1-phosphate (R01402, EC 2.4.2.28). Catalysed by purine-nucleoside/S-methyl-5'-thioadenosine phosphorylase / adenosine deaminase: KS2013_1272.
- trans-Anhydromevalonate 5-phosphate <=> Isopentenyl phosphate. trans-Anhydromevalonate 5-phosphate <=> Isopentenyl phosphate + CO2 (R12895, EC 4.1.1.126). Catalysed by flavin prenyltransferase: KS2013_1839.
- D-Fructose 6-phosphate <=> D-Fructose 1,6-bisphosphate. ATP + D-Fructose 6-phosphate <=> ADP + D-Fructose 1,6-bisphosphate (R00756, EC 2.7.1.11). Catalysed by ATP-dependent phosphofructokinase / diphosphate-dependent phosphofructokinase: KS2013_1841.
- 5-Oxopentanoate <=> Glutarate. 5-Oxopentanoate + NAD+ + H2O <=> Glutarate + NADH + H+ (R02401, EC 1.2.1.20). Catalysed by succinate-semialdehyde dehydrogenase / glutarate-semialdehyde dehydrogenase: KS2013_1148.
- Glutaryl-CoA <=> Crotonoyl-CoA. Glutaryl-CoA + Electron-transferring flavoprotein <=> Crotonoyl-CoA + Reduced electron-transferring flavoprotein + CO2 (R02488, EC 1.3.8.6). Catalysed by glutaryl-CoA dehydrogenase: KS2013_1106.
- 1,4-Dihydroxy-2-naphthoyl-CoA <=> 1,4-Dihydroxy-2-naphthoate. 1,4-Dihydroxy-2-naphthoyl-CoA + H2O <=> 1,4-Dihydroxy-2-naphthoate + CoA (R07262, EC 3.1.2.28). Catalysed by 1,4-dihydroxy-2-naphthoyl-CoA hydrolase: KS2013_174.
- L-Lysine <=> D-Lysine (R00460, EC 5.1.1.10). Catalysed by amino-acid racemase: KS2013_1868.
- L-2-Aminoadipate 6-semialdehyde <=> L-2-Aminoadipate (R13037). Catalysed by L-aminoadipate-semialdehyde dehydrogenase: KS2013_1046.
- Hydroxypyruvate <=> D-Glycerate. D-Glycerate + NAD+ <=> Hydroxypyruvate + NADH + H+ (R01388, EC 1.1.1.29). Catalysed by glycerate dehydrogenase: KS2013_116.
- 2-Phosphoglycolate <=> Glycolate. 2-Phosphoglycolate + H2O <=> Glycolate + Orthophosphate (R01334, EC 3.1.3.18). Catalysed by phosphoglycolate phosphatase: KS2013_1074, KS2013_92.
- Demethylmenaquinol <=> Menaquinol. Demethylmenaquinol + S-Adenosyl-L-methionine <=> Menaquinol + S-Adenosyl-L-homocysteine (R09736, EC 2.1.1.163). Catalysed by demethylmenaquinone methyltransferase / 2-methoxy-6-polyprenyl-1,4-benzoquinol methylase: KS2013_349.
- Cob(II)yrinate a,c diamide <=> Adenosyl cobyrinate a,c diamide. 2 ATP + 2 Cob(II)yrinate a,c diamide + [Reduced NADPH---hemoprotein reductase] <=> 2 Triphosphate + 2 Adenosyl cobyrinate a,c diamide + [Oxidized NADPH---hemoprotein reductase] (R12184, EC 2.5.1.17). Catalysed by cob(I)alamin adenosyltransferase: KS2013_813.
- 5-Carboxy-2-pentenoyl-CoA <=> (3S)-3-Hydroxyadipyl-CoA. 5-Carboxy-2-pentenoyl-CoA + H2O <=> (3S)-3-Hydroxyadipyl-CoA (R06942, EC 4.2.1.17). Catalysed by 3-hydroxyacyl-CoA dehydrogenase / enoyl-CoA hydratase / 3-hydroxybutyryl-CoA epimerase: KS2013_597; 3-hydroxyacyl-CoA dehydrogenase / enoyl-CoA hydratase / 3-hydroxybutyryl-CoA epimerase / enoyl-CoA isomerase: KS2013_12.
- (3S)-3-Hydroxyadipyl-CoA <=> 3-Oxoadipyl-CoA. (3S)-3-Hydroxyadipyl-CoA + NAD+ <=> 3-Oxoadipyl-CoA + NADH + H+ (R06941, EC 1.1.1.35). Catalysed by 3-hydroxyacyl-CoA dehydrogenase / enoyl-CoA hydratase / 3-hydroxybutyryl-CoA epimerase: KS2013_597; 3-hydroxyacyl-CoA dehydrogenase / enoyl-CoA hydratase / 3-hydroxybutyryl-CoA epimerase / enoyl-CoA isomerase: KS2013_12.
- 3-Oxoadipyl-CoA <=> Succinyl-CoA. Succinyl-CoA + Acetyl-CoA <=> CoA + 3-Oxoadipyl-CoA (R00829, EC 2.3.1.16). Catalysed by acetyl-CoA acyltransferase: KS2013_13, KS2013_596.
- Coproporphyrin III <=> Fe-coproporphyrin III. Fe-coproporphyrin III + 2 H+ <=> Coproporphyrin III + Fe2+ (R11329, EC 4.99.1.9). Catalysed by protoporphyrin/coproporphyrin ferrochelatase: KS2013_1311.
- Glycine <=> Iminoglycine. Glycine + Oxygen <=> Iminoglycine + Hydrogen peroxide (R07463, EC 1.4.3.19). Catalysed by glycine oxidase: KS2013_70.
- Oxaloacetate <=> Phosphoenolpyruvate. ATP + Oxaloacetate <=> ADP + Phosphoenolpyruvate + CO2 (R00341, EC 4.1.1.49). Catalysed by phosphoenolpyruvate carboxykinase (ATP): KS2013_1400.
- D-Mannose 6-phosphate <=> D-Mannose 1-phosphate (R01818, EC 5.4.2.8). Catalysed by phosphomannomutase / phosphoglucomutase: KS2013_386.
- Oxaloacetate <=> L-Aspartate. L-Aspartate + 2-Oxoglutarate <=> Oxaloacetate + L-Glutamate (R00355, EC 2.6.1.1). Catalysed by aspartate aminotransferase: KS2013_1467.
- Anthraniloyl-CoA <=> 2-Methylquinolin-4-ol. Anthraniloyl-CoA + 2 Malonyl-CoA <=> 2-Methylquinolin-4-ol + 3 CO2 + 3 CoA (R12049, EC 2.3.1.-). Catalysed by acyl carrier protein: KS2013_1088, KS2013_143, KS2013_2269, KS2013_2270.
- Indoleglycerol phosphate <=> Indole. Indoleglycerol phosphate <=> Indole + D-Glyceraldehyde 3-phosphate (R02340, EC 4.2.1.20). Catalysed by tryptophan synthase alpha chain: KS2013_1367; tryptophan synthase beta chain: KS2013_1368.
- 3-Methyl-2-oxobutanoic acid <=> 2-Dehydropantoate. 5,10-Methylenetetrahydrofolate + 3-Methyl-2-oxobutanoic acid + H2O <=> Tetrahydrofolate + 2-Dehydropantoate (R01226, EC 2.1.2.11). Catalysed by 3-methyl-2-oxobutanoate hydroxymethyltransferase: KS2013_2057.
- Nitrite <=> Nitric oxide. Nitric oxide + H2O + Ferricytochrome c <=> Nitrite + Ferrocytochrome c + H+ (R00783, EC 1.7.2.1). Catalysed by nitrite reductase (NO-forming): KS2013_531.
- Nitrite <=> Nitric oxide. Nitric oxide + H2O + Oxidized azurin <=> Nitrite + Reduced azurin + H+ (R00785, EC 1.7.2.1). Catalysed by nitrite reductase (NO-forming): KS2013_531.
- Nitric oxide <=> Nitrous oxide. 2 Nitric oxide + 2 Ferrocytochrome c + 2 H+ <=> Nitrous oxide + 2 Ferricytochrome c + H2O (R00294, EC 1.7.2.5). Catalysed by nitric oxide reductase subunit B: KS2013_526.
- Acetate <=> Acetyl-CoA. ATP + Acetate + CoA <=> AMP + Diphosphate + Acetyl-CoA (R00235, EC 6.2.1.1). Catalysed by acetyl-CoA synthetase: KS2013_2059, KS2013_922.
- 5,10-Methylenetetrahydrofolate <=> 5-Methyltetrahydrofolate. 5-Methyltetrahydrofolate + NAD+ <=> 5,10-Methylenetetrahydrofolate + NADH + H+ (R07168, EC 1.5.1.54). Catalysed by methylenetetrahydrofolate reductase (NADH): KS2013_1337.
- Thiamin monophosphate <=> Thiamine. Thiamin monophosphate + H2O <=> Thiamine + Orthophosphate (R02135, EC 3.1.3.100). Catalysed by ribosome biogenesis GTPase / thiamine phosphate phosphatase: KS2013_1919.
- UDP-N-acetyl-alpha-D-glucosamine <=> UDP-2-acetamido-4-dehydro-2,6-dideoxyglucose. UDP-N-acetyl-alpha-D-glucosamine <=> UDP-2-acetamido-4-dehydro-2,6-dideoxyglucose + H2O (R10266, EC 4.2.1.135). Catalysed by UDP-N-acetylglucosamine 4,6-dehydratase: KS2013_1430.
- 3-Ureidopropionate <=> beta-Alanine. 3-Ureidopropionate + H2O <=> beta-Alanine + CO2 + Ammonia (R00905, EC 3.5.1.6). Catalysed by beta-ureidopropionase / N-carbamoyl-L-amino-acid hydrolase: KS2013_514.
- (R)-3-Ureidoisobutyrate <=> (R)-3-Amino-2-methylpropanoate. (R)-3-Ureidoisobutyrate + H2O <=> (R)-3-Amino-2-methylpropanoate + CO2 + Ammonia (R04666, EC 3.5.1.6). Catalysed by beta-ureidopropionase / N-carbamoyl-L-amino-acid hydrolase: KS2013_514.
- Ammonia <=> L-Glutamine. ATP + L-Glutamate + Ammonia <=> ADP + Orthophosphate + L-Glutamine (R00253, EC 6.3.1.2). Catalysed by glutamine synthetase: KS2013_324.
- (2R)-3-Sulfolactate <=> 3-Sulfopyruvate. (2R)-3-Sulfolactate + NAD+ <=> 3-Sulfopyruvate + NADH + H+ (R07136, EC 1.1.1.37). Catalysed by malate dehydrogenase: KS2013_182.
- N-Acetylornithine <=> L-Ornithine. N-Acetylornithine + H2O <=> Acetate + L-Ornithine (R00669, EC 3.5.1.16). Catalysed by acetylornithine deacetylase: KS2013_1899.
- (R)-Pantoate + beta-Alanine <=> Pantothenate. ATP + (R)-Pantoate + beta-Alanine <=> AMP + Diphosphate + Pantothenate (R02473, EC 6.3.2.1). Catalysed by pantoate--beta-alanine ligase: KS2013_2058.
- Propanoyl-CoA <=> Propenoyl-CoA. Electron-transferring flavoprotein + Propanoyl-CoA <=> Reduced electron-transferring flavoprotein + Propenoyl-CoA (R04432, EC 1.3.8.1). Catalysed by butyryl-CoA dehydrogenase: KS2013_1293.
- 4'-Dephosphorylated 1-PEtN-KDO-lipid A <=> H. pylori KDO-lipid A. 4'-Dephosphorylated 1-PEtN-KDO-lipid A + H2O <=> H. pylori KDO-lipid A + (R)-3-(Tetradecanoyloxy)hexadecanoic acid (R12204, EC 3.1.1.-). Catalysed by lipid A 3-O-deacylase: KS2013_1930.
- L-Serine <=> Pyruvate. L-Serine <=> Pyruvate + Ammonia (R00220, EC 4.3.1.17). Catalysed by L-serine dehydratase: KS2013_859.
- 8-Amino-7-(carboxyamino)nonanoate <=> Dethiobiotin. 8-Amino-7-(carboxyamino)nonanoate + ATP <=> Dethiobiotin + ADP + Orthophosphate (R12934, EC 6.3.3.3). Catalysed by dethiobiotin synthetase: KS2013_462.
- L-Histidine <=> Hercynine. L-Histidine + 3 S-Adenosyl-L-methionine + H+ <=> Hercynine + 3 S-Adenosyl-L-homocysteine (R01169, EC 2.1.1.44). Catalysed by L-histidine Nalpha-methyltransferase: KS2013_1327.
- Decaprenol phosphate + UDP-N-acetyl-D-glucosamine <=> GlcNAc-pyrophosphoryldecaprenol. UDP-N-acetyl-D-glucosamine + Decaprenol phosphate <=> UMP + GlcNAc-pyrophosphoryldecaprenol (R12075, EC 2.7.8.35). Catalysed by UDP-GlcNAc:undecaprenyl-phosphate/decaprenyl-phosphate GlcNAc-1-phosphate transferase: KS2013_1456.
- 1D-myo-Inositol 3-phosphate <=> myo-Inositol. 1D-myo-Inositol 3-phosphate + H2O <=> myo-Inositol + Orthophosphate (R01187, EC 3.1.3.25). Catalysed by myo-inositol-1(or 4)-monophosphatase: KS2013_976.
- gamma-L-Glutamylputrescine <=> gamma-Glutamyl-gamma-aminobutyraldehyde. gamma-L-Glutamylputrescine + H2O + Oxygen <=> gamma-Glutamyl-gamma-aminobutyraldehyde + Ammonia + Hydrogen peroxide (R07415, EC 1.4.3.-). Catalysed by gamma-glutamylputrescine oxidase: KS2013_877.
- sn-Glycerol 3-phosphate <=> 1-Acyl-sn-glycerol 3-phosphate. sn-Glycerol 3-phosphate + Acyl-CoA <=> 1-Acyl-sn-glycerol 3-phosphate + CoA (R00851, EC 2.3.1.15). Catalysed by glycerol-3-phosphate O-acyltransferase: KS2013_85.
- 1-Acyl-sn-glycerol 3-phosphate <=> Phosphatidate. Phosphatidate + CoA <=> 1-Acyl-sn-glycerol 3-phosphate + Acyl-CoA (R02241, EC 2.3.1.51). Catalysed by 1-acyl-sn-glycerol-3-phosphate acyltransferase: KS2013_1271, KS2013_822.
- (S)-1-Pyrroline-5-carboxylate <=> L-Proline. L-Proline + NAD+ <=> (S)-1-Pyrroline-5-carboxylate + NADH + H+ (R01248, EC 1.5.1.2). Catalysed by pyrroline-5-carboxylate reductase: KS2013_2176.
- 3-(Methylthio)propanoyl-CoA <=> 3-(Methylthio)acryloyl-CoA. 3-(Methylthio)propanoyl-CoA + Acceptor <=> 3-(Methylthio)acryloyl-CoA + Reduced acceptor (R11130, EC 1.3.99.41). Catalysed by 3-(methylsulfanyl)propanoyl-CoA dehydrogenase: KS2013_1181.
- Chorismate <=> Prephenate (R01715, EC 5.4.99.5). Catalysed by chorismate mutase: KS2013_1231.
- Phenylpyruvate <=> L-Phenylalanine. L-Phenylalanine + 2-Oxoglutarate <=> Phenylpyruvate + L-Glutamate (R00694, EC 2.6.1.1, 2.6.1.9). Catalysed by aspartate aminotransferase: KS2013_1467; histidinol-phosphate aminotransferase: KS2013_1482, KS2013_1523.
- Succinate semialdehyde <=> Succinate. Succinate semialdehyde + NAD+ + H2O <=> Succinate + NADH + H+ (R00713, EC 1.2.1.16). Catalysed by succinate-semialdehyde dehydrogenase / glutarate-semialdehyde dehydrogenase: KS2013_1148.
- Succinate semialdehyde <=> Succinate. Succinate semialdehyde + NADP+ + H2O <=> Succinate + NADPH + H+ (R00714, EC 1.2.1.16, 1.2.1.79). Catalysed by succinate-semialdehyde dehydrogenase / glutarate-semialdehyde dehydrogenase: KS2013_1148.
- alpha-D-Glucose 6-phosphate <=> D-Glucose 1-phosphate. D-Glucose 1-phosphate <=> alpha-D-Glucose 6-phosphate (R00959, EC 5.4.2.2). Catalysed by phosphomannomutase / phosphoglucomutase: KS2013_386.
- L-Ornithine <=> D-Ornithine (R00672, EC 5.1.1.10). Catalysed by amino-acid racemase: KS2013_1868.
- D-Glucose 1-phosphate <=> D-Glucose 6-phosphate (R08639, EC 5.4.2.2). Catalysed by phosphomannomutase / phosphoglucomutase: KS2013_386.
- Hexadecanoic acid <=> Palmitoyl-CoA. ATP + Hexadecanoic acid + CoA <=> AMP + Palmitoyl-CoA + Diphosphate (R01280, EC 6.2.1.3). Catalysed by long-chain-fatty-acid---CoA ligase: KS2013_1173, KS2013_1189, KS2013_576.
